A KEGG organism pathway
Organism: Aeromonas oralensis (Prokaryotes > Bacteria > other Gammaproteobacteria > Aeromonas)
The steps and any description are KEGG's general ones. This genome's genes are matched to them by orthology.
Only part of this genome's gene assignments is listed here.

[Reaction sequence 1]
Step 1: UMP <=> UDP. ATP + UMP <=> ADP + UDP (R00158, EC 2.7.4.22). Catalysed by uridylate kinase: pyrH (ACPDZI_05635).
Step 2: UDP <=> UTP. ATP + UDP <=> ADP + UTP (R00156, EC 2.7.4.6). Catalysed by nucleoside-diphosphate kinase: ndk (ACPDZI_08795).
Step 3: UTP => CTP. ATP + UTP + Ammonia <=> ADP + Orthophosphate + CTP (R00571, EC 6.3.4.2). Catalysed by CTP synthase: pyrG (ACPDZI_03875). Alternatively: ATP + UTP + L-Glutamine + H2O <=> ADP + Orthophosphate + CTP + L-Glutamate (R00573, EC 6.3.4.2). Catalysed by CTP synthase: pyrG.
Step 4: CTP <=> CDP. ATP + CDP <=> ADP + CTP (R00570, EC 2.7.4.6). Catalysed by nucleoside-diphosphate kinase: ndk.

[Reaction sequence 2 (genes listed for only part of it)]
Step 1: UDP <=> dUDP. dUDP + Thioredoxin disulfide + H2O <=> Thioredoxin + UDP (R02018, EC 1.17.4.1). Catalysed by ribonucleoside-diphosphate reductase beta chain: nrdB (ACPDZI_11465).
Step 2: dUDP <=> dUTP. ATP + dUDP <=> ADP + dUTP (R02331, EC 2.7.4.6). Catalysed by nucleoside-diphosphate kinase: ndk.
Step 3: dUTP => dUMP. dUTP + H2O <=> dUMP + Diphosphate (R02100, EC 3.6.1.23). Catalysed by dUTP diphosphatase: dut (ACPDZI_00070).
Step 4: dUMP => dTMP. Reaction R02101 or R06613.
Step 5: dTMP => dTDP. ATP + dTMP <=> ADP + dTDP (R02094, EC 2.7.4.9). Catalysed by dTMP kinase: tmk (ACPDZI_11005).
Step 6: dTDP <=> dTTP. ATP + dTDP <=> ADP + dTTP (R02093, EC 2.7.4.6). Catalysed by nucleoside-diphosphate kinase: ndk.

[Reaction sequence 3 (genes listed for only part of it)]
Step 1: AMP => IMP. Reaction R00181.
Step 2: IMP => Inosine. IMP + H2O <=> Inosine + Orthophosphate (R01126, EC 3.1.3.5, 3.1.3.-). Catalysed by 5'-nucleotidase: ACPDZI_13465; 5'/3'-nucleotidase: surE (ACPDZI_03905); GMP/IMP 5'-nucleotidase: yrfG (ACPDZI_02275).
Step 3: From the substrate of step 1: AMP => Adenosine. AMP + H2O <=> Adenosine + Orthophosphate (R00183, EC 3.1.3.5). Catalysed by 5'-nucleotidase: ACPDZI_13465; 5'/3'-nucleotidase: surE.
Step 4: Adenosine => Inosine. Adenosine + H2O <=> Inosine + Ammonia (R01560, EC 3.5.4.4). Catalysed by adenosine deaminase: add (ACPDZI_00665).
Step 5: Inosine <=> Hypoxanthine. Inosine + Orthophosphate <=> Hypoxanthine + alpha-D-Ribose 1-phosphate (R01863, EC 2.4.2.1). Catalysed by purine-nucleoside phosphorylase: xapA (ACPDZI_04620); purine-nucleoside phosphorylase: deoD (ACPDZI_15415), deoD (ACPDZI_19025).
Step 6: Hypoxanthine => Xanthine. Hypoxanthine + NAD+ + H2O <=> Xanthine + NADH + H+ (R01768, EC 1.17.1.4). Catalysed by xanthine dehydrogenase molybdenum-binding subunit: xdhA (ACPDZI_10625); xanthine dehydrogenase FAD-binding subunit: xdhB (ACPDZI_10630); xanthine dehydrogenase iron-sulfur-binding subunit: xdhC (ACPDZI_10635).
Step 7: Xanthine => Urate. Xanthine + NAD+ + H2O <=> Urate + NADH + H+ (R02103, EC 1.17.1.4). Catalysed by xanthine dehydrogenase molybdenum-binding subunit: xdhA; xanthine dehydrogenase FAD-binding subunit: xdhB; xanthine dehydrogenase iron-sulfur-binding subunit: xdhC.

[Reaction sequence 4]
Step 1: GMP => Guanosine. GMP + H2O <=> Guanosine + Orthophosphate (R01227, EC 3.1.3.5, 3.1.3.-). Catalysed by 5'-nucleotidase: ACPDZI_13465; 5'/3'-nucleotidase: surE; GMP/IMP 5'-nucleotidase: yrfG.
Step 2: Guanosine <=> Guanine. Guanosine + Orthophosphate <=> Guanine + alpha-D-Ribose 1-phosphate (R02147, EC 2.4.2.1). Catalysed by purine-nucleoside phosphorylase: xapA; purine-nucleoside phosphorylase: deoD.
Step 3: Guanine => Xanthine. Guanine + H2O <=> Xanthine + Ammonia (R01676, EC 3.5.4.3). Catalysed by guanine deaminase: guaD (ACPDZI_10615).
Step 4: Xanthine => Urate. Reaction R02103 (xdhA, xdhB, xdhC), as in step 7 of reaction sequence 3.

[Reaction sequence 5 (genes listed for only part of it)]
Step 1: IMP => N6-(1,2-Dicarboxyethyl)-AMP. Reaction R01135.
Step 2: N6-(1,2-Dicarboxyethyl)-AMP => AMP. N6-(1,2-Dicarboxyethyl)-AMP <=> Fumarate + AMP (R01083, EC 4.3.2.2). Catalysed by adenylosuccinate lyase: purB (ACPDZI_06830).
Step 3: AMP <=> ADP. Reaction R00127 or R00333.
Step 4: ADP <=> ATP. ATP + NDP <=> ADP + Nucleoside triphosphate (R00331, EC 2.7.4.6). Catalysed by nucleoside-diphosphate kinase: ndk.

[Reaction sequence 6]
Step 1: ADP => dADP. dADP + Thioredoxin disulfide + H2O <=> Thioredoxin + ADP (R02017, EC 1.17.4.1). Catalysed by ribonucleoside-diphosphate reductase beta chain: nrdB.
Step 2: dADP <=> dATP. ATP + dADP <=> ADP + dATP (R01137, EC 2.7.4.6). Catalysed by nucleoside-diphosphate kinase: ndk.
Step 3: New starting compound: GDP => dGDP. dGDP + Thioredoxin disulfide + H2O <=> GDP + Thioredoxin (R02019, EC 1.17.4.1). Catalysed by ribonucleoside-diphosphate reductase beta chain: nrdB.
Step 4: dGDP <=> dGTP. ATP + dGDP <=> ADP + dGTP (R01857, EC 2.7.4.6). Catalysed by nucleoside-diphosphate kinase: ndk.
Step 5: New starting compound: CDP => dCDP. dCDP + Thioredoxin disulfide + H2O <=> Thioredoxin + CDP (R02024, EC 1.17.4.1). Catalysed by ribonucleoside-diphosphate reductase beta chain: nrdB.
Step 6: dCDP <=> dCTP. ATP + dCDP <=> ADP + dCTP (R02326, EC 2.7.4.6). Catalysed by nucleoside-diphosphate kinase: ndk.
Step 7: New starting compound: UDP <=> dUDP. Reaction R02018 (nrdB), as in step 1 of reaction sequence 2.
Step 8: dUDP <=> dUTP. Reaction R02331 (ndk), as in step 2 of reaction sequence 2.

[Reaction sequence 7 (genes listed for only part of it)]
Step 1: IMP => Xanthosine 5'-phosphate. Reaction R01130.
Step 2: Xanthosine 5'-phosphate => GMP. ATP + Xanthosine 5'-phosphate + Ammonia <=> AMP + Diphosphate + GMP (R01230, EC 6.3.5.2). Catalysed by GMP synthase (glutamine-hydrolysing): guaA (ACPDZI_12330). Alternatively: ATP + Xanthosine 5'-phosphate + L-Glutamine + H2O <=> AMP + Diphosphate + GMP + L-Glutamate (R01231, EC 6.3.5.2). Catalysed by GMP synthase (glutamine-hydrolysing): guaA.
Step 3: GMP <=> GDP. ATP + GMP <=> ADP + GDP (R00332, EC 2.7.4.8). Catalysed by guanylate kinase: gmk (ACPDZI_22410).
Step 4: GDP <=> GTP. ATP + GDP <=> ADP + GTP (R00330, EC 2.7.4.6). Catalysed by nucleoside-diphosphate kinase: ndk.

[Further reactions]
* AMP => Adenine. AMP + H2O <=> Adenine + D-Ribose 5-phosphate (R00182, EC 3.2.2.4). Catalysed by pyrimidine/purine-5'-nucleotide nucleosidase: ppnN (ACPDZI_05525).
* Adenine <=> AMP. AMP + Diphosphate <=> Adenine + 5-Phospho-alpha-D-ribose 1-diphosphate (R00190, EC 2.4.2.7). Catalysed by adenine phosphoribosyltransferase: apt (ACPDZI_10790).
* Hypoxanthine => IMP. IMP + Diphosphate <=> Hypoxanthine + 5-Phospho-alpha-D-ribose 1-diphosphate (R01132, EC 2.4.2.8). Catalysed by hypoxanthine phosphoribosyltransferase: hpt (ACPDZI_18305).
* dGMP => Deoxyguanosine. dGMP + H2O <=> Deoxyguanosine + Orthophosphate (R01968, EC 3.1.3.5, 3.1.3.89). Catalysed by 5'-nucleotidase: ACPDZI_13465; 5'/3'-nucleotidase: surE; 5'-deoxynucleotidase: yfbR (ACPDZI_09925).
* Deoxyguanosine <=> Guanine. Deoxyguanosine + Orthophosphate <=> Guanine + 2-Deoxy-D-ribose 1-phosphate (R01969, EC 2.4.2.1). Catalysed by purine-nucleoside phosphorylase: xapA; purine-nucleoside phosphorylase: deoD.
* Guanine => GMP. GMP + Diphosphate <=> Guanine + 5-Phospho-alpha-D-ribose 1-diphosphate (R01229, EC 2.4.2.22, 2.4.2.8). Catalysed by hypoxanthine phosphoribosyltransferase: hpt; xanthine phosphoribosyltransferase: gpt (ACPDZI_17570).
* dGMP <=> dGDP. ATP + dGMP <=> ADP + dGDP (R02090, EC 2.7.4.8). Catalysed by guanylate kinase: gmk.
* CMP => Cytosine. CMP + H2O <=> Cytosine + D-Ribose 5-phosphate (R00510, EC 3.2.2.10). Catalysed by pyrimidine/purine-5'-nucleotide nucleosidase: ppnN.
* Uracil => UMP. UMP + Diphosphate <=> Uracil + 5-Phospho-alpha-D-ribose 1-diphosphate (R00966, EC 2.4.2.9). Catalysed by uracil phosphoribosyltransferase: upp (ACPDZI_07655).
* UMP => Uridine. UMP + H2O <=> Uridine + Orthophosphate (R00963, EC 3.1.3.5). Catalysed by 5'-nucleotidase: ACPDZI_13465; 5'/3'-nucleotidase: surE.
* Uridine => UMP. ATP + Uridine <=> ADP + UMP (R00964, EC 2.7.1.48). Catalysed by uridine kinase: udk (ACPDZI_10900).
* UMP => Uracil. UMP + H2O <=> Uracil + D-Ribose 5-phosphate (R12955, EC 3.2.2.10). Catalysed by pyrimidine/purine-5'-nucleotide nucleosidase: ppnN.
* Uridine => UMP. GTP + Uridine <=> GDP + UMP (R00968, EC 2.7.1.48). Catalysed by uridine kinase: udk.
* Uridine => Uracil. Uridine + H2O <=> Uracil + D-Ribose (R01080, EC 3.2.2.3, 3.2.2.8). Catalysed by pyrimidine-specific ribonucleoside hydrolase: rihA (ACPDZI_07045).
* CMP => Cytidine. CMP + H2O <=> Cytidine + Orthophosphate (R00511, EC 3.1.3.5). Catalysed by 5'-nucleotidase: ACPDZI_13465; 5'/3'-nucleotidase: surE.
* Cytidine => CMP. ATP + Cytidine <=> ADP + CMP (R00513, EC 2.7.1.48). Catalysed by uridine kinase: udk.
* CMP <=> CDP. ATP + CMP <=> ADP + CDP (R00512, EC 2.7.4.25). Catalysed by CMP/dCMP kinase: cmk (ACPDZI_09065).
* Cytidine => CMP. GTP + Cytidine <=> GDP + CMP (R00517, EC 2.7.1.48). Catalysed by uridine kinase: udk.
* Cytidine => Uridine. Cytidine + H2O <=> Uridine + Ammonia (R01878, EC 3.5.4.5). Catalysed by cytidine deaminase: cdd (ACPDZI_09555).
* Cytidine => Cytosine. Cytidine + H2O <=> Cytosine + D-Ribose (R02137, EC 3.2.2.8). Catalysed by pyrimidine-specific ribonucleoside hydrolase: rihA.
* dUMP => dUDP. ATP + dUMP <=> ADP + dUDP (R02098, EC 2.7.4.9). Catalysed by dTMP kinase: tmk.
* dUMP => Deoxyuridine. dUMP + H2O <=> Deoxyuridine + Orthophosphate (R02102, EC 3.1.3.5, 3.1.3.89). Catalysed by 5'-nucleotidase: ACPDZI_13465; 5'/3'-nucleotidase: surE; 5'-deoxynucleotidase: yfbR.
* dCMP => Deoxycytidine. dCMP + H2O <=> Deoxycytidine + Orthophosphate (R01664, EC 3.1.3.5, 3.1.3.89). Catalysed by 5'-nucleotidase: ACPDZI_13465; 5'/3'-nucleotidase: surE; 5'-deoxynucleotidase: yfbR.
* dCMP <=> dCDP. ATP + dCMP <=> ADP + dCDP (R01665, EC 2.7.4.25). Catalysed by CMP/dCMP kinase: cmk.
* Deoxycytidine => Deoxyuridine. Deoxycytidine + H2O <=> Deoxyuridine + Ammonia (R02485, EC 3.5.4.5). Catalysed by cytidine deaminase: cdd.
* dCTP => dUTP. dCTP + H2O <=> dUTP + Ammonia (R02325, EC 3.5.4.13). Catalysed by dCTP deaminase: dcd (ACPDZI_10905).
* dTMP => Thymidine. dTMP + H2O <=> Thymidine + Orthophosphate (R01569, EC 3.1.3.5, 3.1.3.89). Catalysed by 5'-nucleotidase: ACPDZI_13465; 5'/3'-nucleotidase: surE; 5'-deoxynucleotidase: yfbR.
* dTMP => Thymine. dTMP + H2O <=> Thymine + 2-Deoxy-D-ribose 1-phosphate (R12956, EC 3.2.2.10). Catalysed by pyrimidine/purine-5'-nucleotide nucleosidase: ppnN.
* Thymidine <=> Thymine. Thymidine + Orthophosphate <=> Thymine + 2-Deoxy-D-ribose 1-phosphate (R01570, EC 2.4.2.4). Catalysed by thymidine phosphorylase: deoA (ACPDZI_19035).
* dTTP => dTMP. dTTP + H2O <=> dTMP + Diphosphate (R11323, EC 3.6.1.9). Catalysed by nucleoside triphosphate diphosphatase: mazG (ACPDZI_03870).
* Adenosine <=> Adenine. Adenosine + Orthophosphate <=> Adenine + alpha-D-Ribose 1-phosphate (R01561, EC 2.4.2.1). Catalysed by purine-nucleoside phosphorylase: xapA; purine-nucleoside phosphorylase: deoD.
* Xanthine => Xanthosine 5'-phosphate. Xanthosine 5'-phosphate + Diphosphate <=> Xanthine + 5-Phospho-alpha-D-ribose 1-diphosphate (R02142, EC 2.4.2.22, 2.4.2.8). Catalysed by hypoxanthine phosphoribosyltransferase: hpt; xanthine phosphoribosyltransferase: gpt.
* Xanthosine 5'-phosphate => Xanthosine. Xanthosine 5'-phosphate + H2O <=> Xanthosine + Orthophosphate (R02719, EC 3.1.3.5). Catalysed by 5'-nucleotidase: ACPDZI_13465; 5'/3'-nucleotidase: surE.
* Xanthosine <=> Xanthine. Xanthosine + Orthophosphate <=> Xanthine + alpha-D-Ribose 1-phosphate (R02297, EC 2.4.2.1). Catalysed by purine-nucleoside phosphorylase: xapA; purine-nucleoside phosphorylase: deoD.
* ATP => AMP. ATP + H2O <=> AMP + Diphosphate (R00087, EC 3.6.1.9). Catalysed by nucleoside triphosphate diphosphatase: mazG.
* ATP => dATP. ATP + Formate <=> dATP + CO2 + H2O (R11634, EC 1.1.98.6). Catalysed by ribonucleoside-triphosphate reductase (formate): nrdD (ACPDZI_05895).
* GTP => GMP. GTP + H2O <=> GMP + Diphosphate (R00426, EC 3.6.1.9). Catalysed by nucleoside triphosphate diphosphatase: mazG.
* GTP => dGTP. GTP + Formate <=> dGTP + CO2 + H2O (R11633, EC 1.1.98.6). Catalysed by ribonucleoside-triphosphate reductase (formate): nrdD.
* UTP => UMP. UTP + H2O <=> UMP + Diphosphate (R00662, EC 3.6.1.9). Catalysed by nucleoside triphosphate diphosphatase: mazG.
* UTP => dUTP. UTP + Formate <=> dUTP + CO2 + H2O (R11635, EC 1.1.98.6). Catalysed by ribonucleoside-triphosphate reductase (formate): nrdD.
* CTP => CMP. CTP + H2O <=> CMP + Diphosphate (R00515, EC 3.6.1.9). Catalysed by nucleoside triphosphate diphosphatase: mazG.
* CTP => dCTP. CTP + Formate <=> dCTP + CO2 + H2O (R11636, EC 1.1.98.6). Catalysed by ribonucleoside-triphosphate reductase (formate): nrdD.
* XTP => Xanthosine 5'-phosphate. XTP + H2O <=> Xanthosine 5'-phosphate + Diphosphate (R02720, EC 3.6.1.66). Catalysed by XTP/dITP diphosphohydrolase: rdgB (ACPDZI_04030).
* dIDP <=> dITP. ATP + dIDP <=> ADP + dITP (R03530, EC 2.7.4.6). Catalysed by nucleoside-diphosphate kinase: ndk.
* dITP => 2'-Deoxyinosine 5'-phosphate. dITP + H2O <=> 2'-Deoxyinosine 5'-phosphate + Diphosphate (R03531, EC 3.6.1.66). Catalysed by XTP/dITP diphosphohydrolase: rdgB.
* 2'-Deoxyinosine 5'-phosphate => Deoxyinosine. 2'-Deoxyinosine 5'-phosphate + H2O <=> Deoxyinosine + Orthophosphate (R12958, EC 3.1.3.5, 3.1.3.89). Catalysed by 5'-nucleotidase: ACPDZI_13465; 5'/3'-nucleotidase: surE; 5'-deoxynucleotidase: yfbR.
* Deoxyinosine <=> Hypoxanthine. Deoxyinosine + Orthophosphate <=> Hypoxanthine + 2-Deoxy-D-ribose 1-phosphate (R02748, EC 2.4.2.1). Catalysed by purine-nucleoside phosphorylase: xapA; purine-nucleoside phosphorylase: deoD.
* IDP <=> ITP. ATP + IDP <=> ADP + ITP (R00722, EC 2.7.4.6). Catalysed by nucleoside-diphosphate kinase: ndk.
* dAMP => Deoxyadenosine. dAMP + H2O <=> Deoxyadenosine + Orthophosphate (R02088, EC 3.1.3.5, 3.1.3.89). Catalysed by 5'-nucleotidase: ACPDZI_13465; 5'/3'-nucleotidase: surE; 5'-deoxynucleotidase: yfbR.
* Deoxyadenosine => Deoxyinosine. Deoxyadenosine + H2O <=> Deoxyinosine + Ammonia (R02556, EC 3.5.4.4). Catalysed by adenosine deaminase: add.
* Deoxyadenosine <=> Adenine. Deoxyadenosine + Orthophosphate <=> Adenine + 2-Deoxy-D-ribose 1-phosphate (R02557, EC 2.4.2.1). Catalysed by purine-nucleoside phosphorylase: xapA; purine-nucleoside phosphorylase: deoD.

Name of this pathway: Nucleotide metabolism - Aeromonas oralensis
KEGG pathway aoj01232
Class: Pathway map

[Modules complete in this genome]
* Adenine ribonucleotide biosynthesis, IMP => ADP,ATP (M00049)
* Pyrimidine ribonucleotide biosynthesis, UMP => UDP/UTP,CDP/CTP (M00052)
* Pyrimidine deoxyribonucleotide biosynthesis, UDP => dTTP (M00938)
* Guanine ribonucleotide degradation, GMP => Urate (M00959)
* Adenine ribonucleotide degradation, AMP => Urate (M00958)
